iOpol_ita (iAMB-RWTH-Aachen/Opol-GSMM): Transport
Organism: an organism or community that the file does not name
141 reactions and 22 genes.
The model file names no subsystems; reactions are grouped by the subsystem or pathway that their identifiers have in BiGG, VMH, KEGG or MetaCyc, so a group may be only a fragment of its pathway.

- 1-Phosphatidyl-1D-myo-inositol 4-phosphate [cytosol] <=> 1-Phosphatidyl-1D-myo-inositol 4-phosphate [nucleus]. 1-Phosphatidyl-1D-myo-inositol 4-phosphate nuclear transport, no gene assigned.
- H+ [extracellular space] + D-Alanine [extracellular space] <=> H+ [cytosol] + D-Alanine [cytosol]. D-alanine reversible transport via proton symport, no gene assigned.
- H+ [extracellular space] + D-Phenylalanine [extracellular space] <=> H+ [cytosol] + D-Phenylalanine [cytosol]. D-phenylalanine reversible transport via proton symport, no gene assigned.
- H+ [extracellular space] + Acetate [extracellular space] => H+ [cytosol] + Acetate [cytosol]. acetate reversible transport via proton symport, encoded by OGAPODRAFT_15531. NOTES: PAS_chr3_0606 Closed in the default model.
- Acetate [endoplasmic reticulum] <=> Acetate [cytosol]. Acetate transport into ER, no gene assigned.
- H+ [extracellular space] + Adenosine [extracellular space] => H+ [cytosol] + Adenosine [cytosol]. adenosine transport in via proton symport, encoded by OGAPODRAFT_17282. NOTES: PAS_chr2-1_0257
- H+ [extracellular space] + L-Asparagine [extracellular space] <=> H+ [cytosol] + L-Asparagine [cytosol]. L-asparagine reversible transport via proton symport, encoded by OGAPODRAFT_16486 or OGAPODRAFT_15788 or OGAPODRAFT_15786 or OGAPODRAFT_15788. NOTES: PAS_chr4_0287 or PAS_chr1-4_0479 or PAS_chr1-1_0203 or PAS_chr1-1_0030
- H+ [extracellular space] + L-Aspartate [extracellular space] <=> H+ [cytosol] + L-Aspartate [cytosol]. L-aspartate reversible transport via proton symport, encoded by OGAPODRAFT_16486 or OGAPODRAFT_81921 or OGAPODRAFT_15788 or OGAPODRAFT_15786. NOTES: PAS_chr4_0287 or PAS_chr1-4_0601 or PAS_chr1-1_0030 or PAS_chr2-1_0649
- H+ [extracellular space] + Cytosine [extracellular space] => H+ [cytosol] + Cytosine [cytosol]. cytosine transport in via proton symport, encoded by OGAPODRAFT_16973 or OGAPODRAFT_86506. NOTES: PAS_chr1-3_0153 or PAS_chr4_0514
- H+ [extracellular space] + Cytidine [extracellular space] => H+ [cytosol] + Cytidine [cytosol]. cytidine transport in via proton symport, encoded by OGAPODRAFT_17282. NOTES: PAS_chr2-1_0257
- H+ [extracellular space] + Fumarate [extracellular space] <=> H+ [cytosol] + Fumarate [cytosol]. fumarate reversible transport via symport, no gene assigned.
- H+ [extracellular space] + L-Glutamate [extracellular space] <=> H+ [cytosol] + L-Glutamate [cytosol]. L-glutamate transport via proton symport, reversible, encoded by OGAPODRAFT_16486 or OGAPODRAFT_15788 or OGAPODRAFT_81921 or OGAPODRAFT_15788 or OGAPODRAFT_17416. NOTES: PAS_chr4_0287 or PAS_chr1-4_0479 or PAS_chr1-4_0601 or PAS_chr1-1_0030 or PAS_chr1-1_0028
- H+ [extracellular space] + L-Histidine [extracellular space] <=> H+ [cytosol] + L-Histidine [cytosol]. L-histidine reversible transport via proton symport, encoded by OGAPODRAFT_15788 or OGAPODRAFT_15786 or OGAPODRAFT_15788. NOTES: PAS_chr1-4_0479 or PAS_chr1-1_0203 or PAS_chr1-1_0030
- Indole-3-acetaldehyde [cytosol] <=> Indole-3-acetaldehyde [extracellular space]. Indoleacetaldehyde transport (extracellular), no gene assigned.
- H+ [extracellular space] + L-Isoleucine [extracellular space] <=> H+ [cytosol] + L-Isoleucine [cytosol]. L-isoleucine reversible transport via proton symport, encoded by OGAPODRAFT_15788 or OGAPODRAFT_15788. NOTES: PAS_chr1-4_0479 or PAS_chr1-1_0030
- H+ [extracellular space] + Inosine [extracellular space] => H+ [cytosol] + Inosine [cytosol]. inosine transport in via proton symport, no gene assigned.
- H+ [extracellular space] + myo-Inositol [extracellular space] => H+ [cytosol] + myo-Inositol [cytosol]. inositol transport in via proton symport, encoded by OGAPODRAFT_97622. NOTES: PAS_chr2-1_0489
- H+ [extracellular space] + L-Leucine [extracellular space] <=> H+ [cytosol] + L-Leucine [cytosol]. L-leucine reversible transport via proton symport, encoded by OGAPODRAFT_15788 or OGAPODRAFT_15786 or OGAPODRAFT_15788. NOTES: PAS_chr1-4_0479 or PAS_chr1-1_0203 or PAS_chr1-1_0030
- H+ [extracellular space] + L-Malate [extracellular space] <=> H+ [cytosol] + L-Malate [cytosol]. L-malate reversible transport via proton symport, no gene assigned.
- L-Malate [cytosol] + Succinate [mitochondrion] <=> Succinate [cytosol] + L-Malate [mitochondrion]. malate/succinate mitochondrial shuttle, encoded by OGAPODRAFT_50282 or OGAPODRAFT_16239. NOTES: PAS_chr1-1_0401 or PAS_chr4_0877
- 2-Oxoglutarate [cytosol] + L-Malate [peroxisome] <=> 2-Oxoglutarate [peroxisome] + L-Malate [cytosol]. alpha-ketoglutarate/malate transporter into peroxisomes, no gene assigned.
- Phosphatidate, yeast-specific [cytosol] <=> Phosphatidate, yeast-specific [mitochondrion]. phosphatidate reversible transport, mitochondrial, yeast-specific, no gene assigned.
- H+ [extracellular space] + L-Phenylalanine [extracellular space] <=> H+ [cytosol] + L-Phenylalanine [cytosol]. L-phenylalanine reversible transport via proton symport, encoded by OGAPODRAFT_15788 or OGAPODRAFT_15788. NOTES: PAS_chr1-4_0479 or PAS_chr1-1_0030
- H+ [extracellular space] + Riboflavin [extracellular space] => H+ [cytosol] + Riboflavin [cytosol]. riboflavin transport in via proton symport, no gene assigned.
- H+ [extracellular space] + L-Serine [extracellular space] <=> H+ [cytosol] + L-Serine [cytosol]. L-serine reversible transport via proton symport, encoded by OGAPODRAFT_16486 or OGAPODRAFT_15788 or OGAPODRAFT_15786 or OGAPODRAFT_81921 or OGAPODRAFT_15788. NOTES: PAS_chr4_0287 or PAS_chr1-4_0479 or PAS_chr1-1_0203 or PAS_chr1-4_0601 or PAS_chr1-1_0030
- L-Serine [cytosol] => L-Serine [mitochondrion]. L-Serine mitochondrial permease, encoded by OGAPODRAFT_8492. NOTES: PAS_chr3_0434
- H+ [extracellular space] + Thymidine [extracellular space] => H+ [cytosol] + Thymidine [cytosol]. thymidine transport in via proton symport, no gene assigned.
- H+ [extracellular space] + L-Threonine [extracellular space] <=> H+ [cytosol] + L-Threonine [cytosol]. L-threonine reversible transport via proton symport, encoded by OGAPODRAFT_15788 or OGAPODRAFT_15786 or OGAPODRAFT_15788. NOTES: PAS_chr1-4_0479 or PAS_chr1-1_0203 or PAS_chr1-1_0030
- L-Threonine [cytosol] => L-Threonine [mitochondrion]. L-threonine mitochondrial permease, encoded by OGAPODRAFT_8492. NOTES: PAS_chr3_0434
- H+ [extracellular space] + L-Tryptophan [extracellular space] <=> H+ [cytosol] + L-Tryptophan [cytosol]. L-tryptophan reversible transport via proton symport, encoded by OGAPODRAFT_15788 or OGAPODRAFT_15788. NOTES: PAS_chr1-4_0479 or PAS_chr1-1_0030
- L-Tryptophan [cytosol] => L-Tryptophan [mitochondrion]. L-tryptophan transport, encoded by OGAPODRAFT_8492. NOTES: PAS_chr3_0434
- H+ [extracellular space] + L-Tyrosine [extracellular space] <=> H+ [cytosol] + L-Tyrosine [cytosol]. L-tyrosine reversible transport via proton symport, encoded by OGAPODRAFT_15788 or OGAPODRAFT_15788. NOTES: PAS_chr1-4_0479 or PAS_chr1-1_0030
- L-Tyrosine [cytosol] => L-Tyrosine [mitochondrion]. L-tyrosine transport, encoded by OGAPODRAFT_8492. NOTES: PAS_chr3_0434
- H+ [extracellular space] + Uracil [extracellular space] <=> H+ [cytosol] + Uracil [cytosol]. uracil transport in via proton symport, encoded by OGAPODRAFT_95826. NOTES: PAS_chr3_0022
- H+ [extracellular space] + L-Valine [extracellular space] <=> H+ [cytosol] + L-Valine [cytosol]. L-valine reversible transport via proton symport, encoded by OGAPODRAFT_15788 or OGAPODRAFT_15788. NOTES: PAS_chr1-4_0479 or PAS_chr1-1_0030
- BDOH [cytosol] <=> BDOH [extracellular space]. (R,R)-butanediol transport, no gene assigned.
- Sulfur [extracellular space] => Sulfur [cytosol]. sulfur diffusion, no gene assigned.
- Sulfur [cytosol] <=> Sulfur [mitochondrion]. sulfur diffusion, no gene assigned.
- Palmitoyl-CoA [cytosol] <=> Palmitoyl-CoA [endoplasmic reticulum]. Palmitoyl-CoA transport, no gene assigned.
- Phosphate [endoplasmic reticulum] + H+ [endoplasmic reticulum] <=> H+ [cytosol] + Phosphate [cytosol]. phosphate ER transport via symport, no gene assigned.
- ATP [cytosol] <=> ATP [endoplasmic reticulum]. ATP transport into ER via diffusion, no gene assigned.
- ADP [cytosol] <=> ADP [endoplasmic reticulum]. ADP transport into ER via diffusion, no gene assigned.
- phosphatidyl-1D-myo-inositol, yeast-specific [endoplasmic reticulum] <=> phosphatidyl-1D-myo-inositol, yeast-specific [cytosol]. Phosphatidylinositol transport into ER, no gene assigned.
- CDP [endoplasmic reticulum] <=> CDP [cytosol]. CDP tranport into peroxisomes via diffusion, no gene assigned.
- UDP-glucose [cytosol] <=> UDP-glucose [endoplasmic reticulum]. UDP-D-glucose transport to ER, no gene assigned.
- CTP [cytosol] <=> CTP [endoplasmic reticulum]. CTP transport into ER via diffusion, no gene assigned.
- ATP [cytosol] + ADP [endoplasmic reticulum] <=> ADP [cytosol] + ATP [endoplasmic reticulum]. ADP-ATP ER transport, no gene assigned.
- GDP-D-mannose [cytosol] <=> GDP-D-mannose [endoplasmic reticulum]. GDP-D-Mannose transport into ER, no gene assigned.
- L-Cystine [endoplasmic reticulum] <=> L-Cystine [cytosol]. L-Cystine ER transport, no gene assigned.
- UMP [endoplasmic reticulum] => UMP [cytosol]. UMP transport, no gene assigned.
- acyl carrier protein [extracellular space] => acyl carrier protein [cytosol]. acp permease, no gene assigned.
- acyl carrier protein [mitochondrion] <=> acyl carrier protein [cytosol]. Acyl carrier protein transport, mitochondrial, no gene assigned.
- Chitin (monomer) [extracellular space] <=> Chitin (monomer) [cytosol]. chitin permease, no gene assigned.
- Chitosan [extracellular space] <=> Chitosan [cytosol]. Chitosan permease, no gene assigned.
- D-Lactate [extracellular space] <=> D-Lactate [cytosol]. (R)-Lactate permease, encoded by OGAPODRAFT_16373. NOTES: PAS_chr3_0440
- Biomass [cytosol] => Biomass [extracellular space]. Growth, no gene assigned.
- H+ [cytosol] + Phosphate [cytosol] <=> H+ [Golgi apparatus] + Phosphate [Golgi apparatus]. Orthophosphate golgi transport, no gene assigned.
- ATP [cytosol] + H+ [Golgi apparatus] + ADP [Golgi apparatus] <=> ADP [cytosol] + H+ [cytosol] + ATP [Golgi apparatus]. ADP-ATP golgi transport, no gene assigned.
- Hydrogen sulfide [mitochondrion] <=> Hydrogen sulfide [cytosol]. h2s transport (diffusion), encoded by OGAPODRAFT_24938. NOTES: PAS_chr1-1_0081
- Nicotinamide [cytosol] <=> Nicotinamide [mitochondrion]. Nicotinamine Mitochondrial permease, no gene assigned.
- O-Acetyl-L-homoserine [cytosol] <=> O-Acetyl-L-homoserine [mitochondrion]. O-acetyl-L-homoserine mitochondrial permease, no gene assigned.
- L-Homoserine [mitochondrion] <=> L-Homoserine [cytosol]. L-homoserine mitochondrial permease, no gene assigned.
- Orotate [cytosol] <=> Orotate [mitochondrion]. orotate mitochondrial permease, no gene assigned.
- L-Cysteine [cytosol] <=> L-Cysteine [mitochondrion]. L-cysteine mitochondrial permease, encoded by OGAPODRAFT_8492. NOTES: PAS_chr3_0434
- 1-Pyrroline-5-carboxylate [mitochondrion] <=> 1-Pyrroline-5-carboxylate [cytosol]. 1-Pyrroline-5-carboxylate transport into mitochondria, no gene assigned.
- Reduced glutathione [mitochondrion] <=> Reduced glutathione [cytosol]. Glutathione transport into mitochondria, no gene assigned.
- O-Acetyl-L-serine [cytosol] <=> O-Acetyl-L-serine [mitochondrion]. O-acetyl-L-serine mitochondrial permease, no gene assigned.
- N-Acetylornithine [cytosol] => N-Acetylornithine [mitochondrion]. N2-acetyl-L-ornithine mitochondrial permease, no gene assigned. Closed in the default model.
- Fe2+ [cytosol] <=> Fe2+ [mitochondrion]. Fe2 transport into mitochondria via diffusion, no gene assigned.
- (S)-Dihydroorotate [cytosol] <=> (S)-Dihydroorotate [mitochondrion]. dihydroorotate mitochondrial permease, no gene assigned.
- 2-(alpha-Hydroxyethyl)thiamine diphosphate [cytosol] <=> 2-(alpha-Hydroxyethyl)thiamine diphosphate [mitochondrion]. Mitochondrial membrane transporter, encoded by OGAPODRAFT_15739. NOTES: PAS_chr3_0756
- (S)-2-Acetolactate [mitochondrion] <=> (S)-2-Acetolactate [cytosol]. 2-acetolactate mitochondrial permease, no gene assigned.
- Carbamoyl phosphate [cytosol] <=> Carbamoyl phosphate [mitochondrion]. carbamoyl phosphate mitochondrial permease, no gene assigned.
- Coproporphyrinogen III [cytosol] <=> Coproporphyrinogen III [mitochondrion]. coproporphyrinogen III mitochondrial permease, no gene assigned.
- Homocitrate [cytosol] <=> Homocitrate [mitochondrion]. Homocitrate transport into mitochondria, no gene assigned.
- L-Lactaldehyde [cytosol] <=> L-Lactaldehyde [mitochondrion]. lactaldehyd mitochondrial permease, no gene assigned.
- L-Kynurenine [cytosol] <=> L-Kynurenine [mitochondrion]. L-kynurenine mitochondrial permease, no gene assigned.
- trasn,trans,cis-Geranylgeranyl diphosphate [cytosol] <=> trasn,trans,cis-Geranylgeranyl diphosphate [mitochondrion]. trans,trans,cis-Geranylgeranyl diphosphate transport into mitochondria, no gene assigned.
- (R)-2,3-Dihydroxy-3-methylpentanoate [mitochondrion] <=> (R)-2,3-Dihydroxy-3-methylpentanoate [cytosol]. (R)-2,3-Dihydroxy-3-methylpentanoate mitochondrial transport, no gene assigned.
- Carnitine [cytosol] + O-Octanoylcarnitine [peroxisome] <=> Carnitine [peroxisome] + O-Octanoylcarnitine [cytosol]. acetylcarnitine/carnitine mitochondrial shuttle, no gene assigned.
- Crotonoyl-CoA [peroxisome] <=> Crotonoyl-CoA [cytosol]. Crotonoyl-CoA transport into peroxisomes via diffusion, no gene assigned.
- Citrate [cytosol] <=> Citrate [peroxisome]. Citrate transport into peroxisomes via diffusion, no gene assigned.
- ATP [cytosol] + H2O [cytosol] + (9Z,12Z,15Z)-Octadecatrienoyl-CoA [cytosol] => ADP [cytosol] + H+ [cytosol] + Phosphate [cytosol] + (9Z,12Z,15Z)-Octadecatrienoyl-CoA [peroxisome]. peroxisomal transport of (9Z,12Z,15Z)-Octadecatrienoyl-CoA, encoded by OGAPODRAFT_94548 or OGAPODRAFT_15568. NOTES: PAS_chr3_0822 or PAS_chr2-2_0272
- ATP [cytosol] + H2O [cytosol] + Tetracosanoyl-CoA [cytosol] => ADP [cytosol] + H+ [cytosol] + Phosphate [cytosol] + Tetracosanoyl-CoA [peroxisome]. peroxisomal transport of tetracosanoyl-CoA, encoded by OGAPODRAFT_94548 or OGAPODRAFT_15568. NOTES: PAS_chr3_0822 or PAS_chr2-2_0272
- ATP [cytosol] + H2O [cytosol] + Hexacosanoyl-CoA [cytosol] => ADP [cytosol] + H+ [cytosol] + Phosphate [cytosol] + Hexacosanoyl-CoA [peroxisome]. peroxisomal transport of hexacosanoyl-CoA, encoded by OGAPODRAFT_94548 or OGAPODRAFT_15568. NOTES: PAS_chr3_0822 or PAS_chr2-2_0272
- Dihydroxyacetone [vacuole] <=> Dihydroxyacetone [cytosol]. Dihydroxyacetone transport via facilitated diffusion, no gene assigned.
- Dihydroxyacetone [peroxisome] <=> Dihydroxyacetone [cytosol]. Dihydroxyacetone peroxisomal transport, no gene assigned.
- Dihydroxyacetone [extracellular space] <=> Dihydroxyacetone [cytosol]. Dihydroxyacetone transporter, no gene assigned.
- GDP [cytosol] + GTP [vacuole] <=> GTP [cytosol] + GDP [vacuole]. GDP-GTP transport into vacuole, no gene assigned.
- D-Mannose [vacuole] <=> D-Mannose [cytosol]. Mannose transport, no gene assigned.
- GTP [cytosol] <=> GTP [vacuole]. GTP transport into vacuole via diffusion, no gene assigned.
- H+ [cytosol] + Phosphate [cytosol] <=> Phosphate [vacuole] + H+ [vacuole]. Inorganic phosphate exchange, diffusion, encoded by OGAPODRAFT_15724. NOTES: PAS_chr3_0495
- D-Mannitol [extracellular space] <=> D-Mannitol [cytosol]. D-mannitol transport via passive diffusion, no gene assigned.
- Methanol [cytosol] <=> Methanol [extracellular space]. Methanol extracellular transport, no gene assigned.
- Methanol [cytosol] <=> Methanol [peroxisome]. Methanol peroxisomal transport, no gene assigned.
- Oxygen [peroxisome] <=> Oxygen [cytosol]. oxygen peroxisomal transport, no gene assigned.
- phosphatidylserine, yeast-specific [cytosol] <=> phosphatidylserine, yeast-specific [vacuole]. phosphatidylserine vacuolar transport, yeast-specific, no gene assigned.
- phosphatidylethanolamine, yeast-specific [cytosol] <=> phosphatidylethanolamine, yeast-specific [vacuole]. phosphatidylethanolamine vacuolar transport, yeast-specific, no gene assigned.
- L-Arabinitol [extracellular space] <=> L-Arabinitol [cytosol]. L-arabinitol transport via passive diffusion, no gene assigned.
- phosphatidylserine, yeast-specific [cytosol] <=> phosphatidylserine, yeast-specific [mitochondrion]. phosphatidylserine mitochondrial  transport, yeast-specific, no gene assigned.
- phosphatidylethanolamine, yeast-specific [cytosol] <=> phosphatidylethanolamine, yeast-specific [mitochondrion]. phosphatidylethanolamine mitochondrial transport, yeast-specific, no gene assigned.
- Glyceraldehyde 3-phosphate [peroxisome] <=> Glyceraldehyde 3-phosphate [cytosol]. Glyceraldehyde 3-phosphate peroxisomal transport, no gene assigned.
- Formaldehyde [peroxisome] <=> Formaldehyde [cytosol]. formaldehyde peroxisomal transport, no gene assigned.
- D-Xylulose 5-phosphate [cytosol] <=> D-Xylulose 5-phosphate [peroxisome]. xylulose-5-phosphate transport, no gene assigned.
- H+ [cytosol] + Ubiquinone-6 [mitochondrion] + NADPH [cytosol] => Ubiquinol-6 [mitochondrion] + NADP [cytosol]. NADPH dehydrogenase, cytosolic/mitochondrial (EC 1.6.99.3), encoded by OGAPODRAFT_16749. NOTES: PAS_chr1-4_0299
- D-Arabitol [cytosol] <=> D-Arabitol [extracellular space]. D-arabinitol transport via passive diffusion, no gene assigned.
- ATP [cytosol] + Eicosanoyl-CoA [cytosol] => ADP [cytosol] + Phosphate [cytosol] + Eicosanoyl-CoA [peroxisome]. peroxisomal transport of eicosanoyl-CoA, encoded by OGAPODRAFT_94548 or OGAPODRAFT_15568. NOTES: PAS_chr3_0822 or PAS_chr2-2_0272
- ATP [cytosol] + Docosanoyl-CoA [cytosol] => ADP [cytosol] + Phosphate [cytosol] + Docosanoyl-CoA [peroxisome]. peroxisomal transport of docosanoyl-CoA, encoded by OGAPODRAFT_94548 or OGAPODRAFT_15568. NOTES: PAS_chr3_0822 or PAS_chr2-2_0272
- Dihydroxyacetone phosphate [peroxisome] <=> Dihydroxyacetone phosphate [cytosol]. Dihydroxyacetone phosphate transport from peroxisomes, no gene assigned.
- Dihydroxyacetone phosphate [cytosol] => Dihydroxyacetone phosphate [vacuole]. Dihydroxyacetone phosphotransferase, no gene assigned.
- tetradecanoate [peroxisome] => tetradecanoate [cytosol]. Tetradecanoate transport out of peroxisome, no gene assigned.
- tetradecenoate [peroxisome] => tetradecenoate [cytosol]. Tetradecenoate transport out of peroxisome, no gene assigned.
- Hexadecanoate [peroxisome] => Hexadecanoate [cytosol]. Hexadecanoate transport out of peroxisome, no gene assigned.
- Hexadecenoate [peroxisome] => Hexadecenoate [cytosol]. Hexadecenoate transport out of peroxisome, no gene assigned.
- octadecanoate [peroxisome] => octadecanoate [cytosol]. Octadecanoate transport out of peroxisome, no gene assigned.
- octadecenoate [peroxisome] => octadecenoate [cytosol]. Octadecenoate transport out of peroxisome, no gene assigned.
- octadecadienoate [peroxisome] => octadecadienoate [cytosol]. Octadecadienoate transport out of peroxisome, no gene assigned.
- (9Z,12Z,15Z)-Octadecatrienoic acid [peroxisome] => (9Z,12Z,15Z)-Octadecatrienoic acid [cytosol]. Octadecadienoate transport out of peroxisome, no gene assigned.
- hexacosanoate [peroxisome] => hexacosanoate [cytosol]. Hexacosanoate transport out of peroxisome, no gene assigned.
- Agmatine [extracellular space] <=> Agmatine [cytosol]. Agmatine transporter, no gene assigned.
- L-Prolinylglycine [extracellular space] <=> L-Prolinylglycine [cytosol]. L-Prolinylglycine transporter, no gene assigned.
- Formamide [extracellular space] <=> Formamide [cytosol]. Formamide transporter, no gene assigned.
- Amygdalin [extracellular space] <=> Amygdalin [cytosol]. Amygdalin transporter, no gene assigned.
- Dulcitol [extracellular space] <=> Dulcitol [cytosol]. Dulcitol transporter, no gene assigned.
- Maltotriose [cytosol] <=> Maltotriose [extracellular space]. Maltotriose Transporter, no gene assigned.
- D-Melezitose [cytosol] <=> D-Melezitose [extracellular space]. D-Melezitose Transporter, no gene assigned.
- Palatinose [cytosol] <=> Palatinose [extracellular space]. Palatinose transporter, no gene assigned.
- Turanose [cytosol] <=> Turanose [extracellular space]. Turanose transporter, no gene assigned.
- 4-Hydroxybutyrate [cytosol] <=> 4-Hydroxybutyrate [extracellular space]. 4-Hydroxybutyric acid  Exchange, no gene assigned.
- Mandelonitrile [cytosol] <=> Mandelonitrile [extracellular space]. Mandelonitril transport, no gene assigned.
- D-Psicose [extracellular space] <=> D-Psicose [cytosol]. Psicose transport, no gene assigned.
- ATP [cytosol] + D-Raffinose [extracellular space] => ADP [cytosol] + D-Raffinose [cytosol]. Raffinose/stachyose/melibiose transport system, no gene assigned. ECNumbers:TC 3.A.1.1.28
- b-D-Allose [extracellular space] <=> b-D-Allose [cytosol]. Allose transport, no gene assigned.
- Citramalic acid [extracellular space] <=> Citramalic acid [cytosol]. Citramalate transport, no gene assigned.
- Oxalomalic acid [extracellular space] <=> Oxalomalic acid [cytosol]. Oxalomalate transport, no gene assigned.
- L-Arabitol [extracellular space] <=> L-Arabitol [cytosol]. L-arabitol transport, no gene assigned.
- ATP [cytosol] + i-Erythritol [extracellular space] => ADP [cytosol] + i-Erythritol [cytosol]. Erythritol transport system, no gene assigned. ECNumbers:TC 3.A.1.2.11/ TC 3.A.1.2.16
- ATP [cytosol] + Glycerol 3-phosphate [extracellular space] => ADP [cytosol] + Glycerol 3-phosphate [cytosol]. Putative sn-glycerol 3-phosphate transport system, no gene assigned.
- Glycerol 3-phosphate [cytosol] <=> Glycerol 3-phosphate [mitochondrion]. glycerol-3-phosphate shuttle, no gene assigned.
- H+ [extracellular space] + D-Galactose [extracellular space] => H+ [cytosol] + D-Galactose [cytosol]. D-galactose transport in via proton symport, encoded by OGAPODRAFT_13736 or OGAPODRAFT_17416. NOTES: PAS_chr1-4_0570 or PAS_chr1-1_0028
- D-Galactose [cytosol] <=> D-Galactose [extracellular space]. Galactose transport out of cell, no gene assigned.